A KEGG organism pathway
Organism: Ectopseudomonas mendocina NK-01 (Prokaryotes > Bacteria > other Gammaproteobacteria > Ectopseudomonas)
The steps and any description are KEGG's general ones. This genome's genes are matched to them by orthology.

[Reaction sequence 1]
(1) GTP => 2,5-Diamino-6-(5-phospho-D-ribosylamino)pyrimidin-4(3H)-one. GTP + 4 H2O <=> Formate + 2,5-Diamino-6-(5-phospho-D-ribosylamino)pyrimidin-4(3H)-one + 2 Orthophosphate (R00425, EC 3.5.4.25). Catalysed by GTP cyclohydrolase II: MDS_4232; 3,4-dihydroxy 2-butanone 4-phosphate synthase / GTP cyclohydrolase II: MDS_4239.
(2) 2,5-Diamino-6-(5-phospho-D-ribosylamino)pyrimidin-4(3H)-one => 5-Amino-6-(5'-phosphoribosylamino)uracil. 2,5-Diamino-6-(5-phospho-D-ribosylamino)pyrimidin-4(3H)-one + H2O <=> 5-Amino-6-(5'-phosphoribosylamino)uracil + Ammonia (R03459, EC 3.5.4.26). Catalysed by diaminohydroxyphosphoribosylaminopyrimidine deaminase / 5-amino-6-(5-phosphoribosylamino)uracil reductase: MDS_4241.
(3) 5-Amino-6-(5'-phosphoribosylamino)uracil => 5-Amino-6-(5'-phospho-D-ribitylamino)uracil. 5-Amino-6-(5'-phospho-D-ribitylamino)uracil + NADP+ <=> 5-Amino-6-(5'-phosphoribosylamino)uracil + NADPH + H+ (R03458, EC 1.1.1.193). Catalysed by diaminohydroxyphosphoribosylaminopyrimidine deaminase / 5-amino-6-(5-phosphoribosylamino)uracil reductase: MDS_4241.
(4) 5-Amino-6-(5'-phospho-D-ribitylamino)uracil => 5-Amino-6-(1-D-ribitylamino)uracil. 5-Amino-6-(5'-phospho-D-ribitylamino)uracil + H2O <=> 5-Amino-6-(1-D-ribitylamino)uracil + Orthophosphate (R07280, EC 3.1.3.104). Catalysed by FMN hydrolase / 5-amino-6-(5-phospho-D-ribitylamino)uracil phosphatase: MDS_0320.
(5) New starting compound: D-Ribulose 5-phosphate => L-3,4-Dihydroxybutan-2-one 4-phosphate. D-Ribulose 5-phosphate <=> L-3,4-Dihydroxybutan-2-one 4-phosphate + Formate (R07281, EC 4.1.99.12). Catalysed by 3,4-dihydroxy 2-butanone 4-phosphate synthase / GTP cyclohydrolase II: MDS_4239.
(6) 5-Amino-6-(1-D-ribitylamino)uracil + L-3,4-Dihydroxybutan-2-one 4-phosphate => 6,7-Dimethyl-8-(D-ribityl)lumazine. 5-Amino-6-(1-D-ribitylamino)uracil + L-3,4-Dihydroxybutan-2-one 4-phosphate <=> 6,7-Dimethyl-8-(D-ribityl)lumazine + 2 H2O + Orthophosphate (R04457, EC 2.5.1.78). Catalysed by 6,7-dimethyl-8-ribityllumazine synthase: MDS_4238.
(7) 6,7-Dimethyl-8-(D-ribityl)lumazine => Riboflavin. 2 6,7-Dimethyl-8-(D-ribityl)lumazine <=> Riboflavin + 5-Amino-6-(1-D-ribitylamino)uracil (R00066, EC 2.5.1.9). Catalysed by riboflavin synthase: MDS_4240.
(8) Riboflavin => FMN. ATP + Riboflavin <=> ADP + FMN (R00549, EC 2.7.1.26). Catalysed by riboflavin kinase / FMN adenylyltransferase: MDS_1040.
(9) FMN => FAD. ATP + FMN <=> Diphosphate + FAD (R00161, EC 2.7.7.2). Catalysed by riboflavin kinase / FMN adenylyltransferase: MDS_1040.

[Further reactions]
  FMN => Riboflavin. FMN + H2O <=> Riboflavin + Orthophosphate (R00548, EC 3.1.3.102). Catalysed by FMN hydrolase / 5-amino-6-(5-phospho-D-ribitylamino)uracil phosphatase: MDS_0320.
  Reduced FMN => Dimethylbenzimidazole. Reduced FMN + Oxygen <=> Dimethylbenzimidazole + D-Erythrose 4-phosphate + H2O (R09083, EC 1.13.11.79). Catalysed by 5,6-dimethylbenzimidazole synthase: MDS_3110.
  Dimethylallyl phosphate + Reduced FMN => Prenylated FMNH2. Dimethylallyl phosphate + Reduced FMN <=> Prenylated FMNH2 + Orthophosphate (R11225, EC 2.5.1.129). Catalysed by flavin prenyltransferase: MDS_4129.
  FMN => Reduced FMN. Reduced FMN + NADP+ <=> FMN + NADPH + H+ (R05706, EC 1.5.1.38). Catalysed by FMN reductase: MDS_4635.
  Dimethylallyl diphosphate => Dimethylallyl phosphate. Dimethylallyl diphosphate + H2O <=> Dimethylallyl phosphate + Orthophosphate (R12896, EC 3.6.1.-). Catalysed by ADP-ribose diphosphatase: MDS_0681.

The pathway described above: Riboflavin metabolism - Ectopseudomonas mendocina NK-01
KEGG pathway pmk00740
Class: Metabolism > Metabolism of cofactors and vitamins

[Modules complete in this genome]
  Riboflavin biosynthesis, plants and bacteria, GTP => riboflavin/FMN/FAD (M00125)
